One subsystem of Path2Models BMID000000141874, a genome-scale metabolic model of Sphaerobacter thermophilus (strain DSM 20745 / S 6022): 4 reactions and 5 genes.
The model assigns no subsystems; reactions are grouped by the KEGG pathway of their KEGG reaction, so a group may be only a fragment of its pathway. Arrows are two-way because the pipeline did not curate directions.

- 2 H(+) + 3-carboxy-cis,cis-muconate(3-) <-> 3,4-dihydroxybenzoate + dioxygen in the intracellular. Protocatechuate:oxygen 3,4-oxidoreductase (decyclizing) (EC 1.13.11.3), encoded by Sthe_0603 or Sthe_0604 or MetaCyc_GHJN_611_MONOMER or MetaCyc_GHJN_612_MONOMER.
- H2O + 9,10-epoxy-9,10-dihydrophenanthrene + NAD(+) <-> H(+) + NADH(2-) + phenanthrene + dioxygen in the intracellular. phenanthrene 9,10-monooxygenase (EC 1.14.13.-), encoded by Sthe_0429.
- H2O + 1-phenanthrol + NAD(+) <-> H(+) + NADH(2-) + phenanthrene + dioxygen in the intracellular. R05655 (EC 1.14.13.-), encoded by Sthe_0429.
- H2O + 1,2-epoxy-1,2-dihydrophenanthrene + NAD(+) <-> H(+) + NADH(2-) + phenanthrene + dioxygen in the intracellular. phenanthrene 1,2-monooxygenase (EC 1.14.13.-), encoded by Sthe_0429.

Subsystem: Polycyclic aromatic hydrocarbon degradation